One subsystem of EMBL GEMs Bacteroides coprophilus DSM 18228 JCM 13818, a genome-scale metabolic model of Bacteroides coprophilus DSM 18228 JCM 13818: 40 reactions and 15 genes.
The model file names no subsystems; reactions are grouped by the subsystem or pathway that their identifiers have in BiGG, VMH, KEGG or MetaCyc, so a group may be only a fragment of its pathway.

1. Acetaldehyde reversible transport
   Acetaldehyde [extracellular space] <-> Acetaldehyde [cytosol]
   Genes: none (spontaneous)

2. Adenine transport in via proton symport
   Adenine [extracellular space] + H+ [extracellular space] -> Adenine [cytosol] + H+ [cytosol]
   Genes: I6J50_RS16855

3. L alanine reversible transport via proton symport
   L-Alanine [extracellular space] + H+ [extracellular space] <-> L-Alanine [cytosol] + H+ [cytosol]
   Genes: I6J50_RS01545

4. D arabinose reversible transport
   D Arabinose [extracellular space] <-> D Arabinose [cytosol]

5. L arganine reversible transport via proton symport
   L-Arginine [extracellular space] + H+ [extracellular space] -> L-Arginine [cytosol] + H+ [cytosol]
   Genes: I6J50_RS17325

6. L-asparate transport via proton symport (3 H)
   L-Aspartate [extracellular space] + 3 H+ [extracellular space] -> L-Aspartate [cytosol] + 3 H+ [cytosol]
   Genes: I6J50_RS08345

7. Butyrate transport via proton symport, reversible
   Butyrate (n-C4:0) [extracellular space] + H+ [extracellular space] <-> Butyrate (n-C4:0) [cytosol] + H+ [cytosol]

8. Benzoate transport (diffusion)
   Benzoate [extracellular space] <-> Benzoate [cytosol]
   Genes: none (spontaneous)

9. Choline transport via proton symport
   Choline [extracellular space] + H+ [extracellular space] <-> Choline [cytosol] + H+ [cytosol]

10. CO2 transporter via diffusion
   CO2 [extracellular space] <-> CO2 [cytosol]
   Genes: none (spontaneous)

11. Deoxyadenosine transport in via proton symport
   Deoxyadenosine [extracellular space] + H+ [extracellular space] -> Deoxyadenosine [cytosol] + H+ [cytosol]
   Genes: WP_008140949.1

12. M-diaminopimelic acid ABC transport
   ATP [cytosol] + H2O [cytosol] + Meso-2,6-Diaminoheptanedioate [extracellular space] -> Meso-2,6-Diaminoheptanedioate [cytosol] + ADP [cytosol] + H+ [cytosol] + Phosphate [cytosol]

13. Deoxycytidine transport in via proton symport
   Deoxycytidine [extracellular space] + H+ [extracellular space] -> Deoxycytidine [cytosol] + H+ [cytosol]
   Genes: WP_008140949.1

14. Deoxyguanosine transport in via proton symport
   Deoxyguanosine [extracellular space] + H+ [extracellular space] -> Deoxyguanosine [cytosol] + H+ [cytosol]
   Genes: WP_008140949.1

15. Deoxyinosine transport in via proton symport
   Deoxyinosine [extracellular space] + H+ [extracellular space] -> Deoxyinosine [cytosol] + H+ [cytosol]
   Genes: WP_008140949.1

16. Deoxyribose transport via ABC system
   ATP [cytosol] + H2O [cytosol] + Deoxyribose [extracellular space] -> ADP [cytosol] + H+ [cytosol] + Phosphate [cytosol] + Deoxyribose [cytosol]

17. Deoxyuridine transport in via proton symport
   Deoxyuridine [extracellular space] + H+ [extracellular space] -> Deoxyuridine [cytosol] + H+ [cytosol]
   Genes: WP_008140949.1

18. Ethanolamine transport via diffusion  extracellular
   Ethanolamine [extracellular space] <-> Ethanolamine [cytosol]

19. L-fucose transport via proton symport
   L-Fucose [extracellular space] + H+ [extracellular space] <-> L-Fucose [cytosol] + H+ [cytosol]
   Genes: I6J50_RS07560

20. Fumarate transport via proton symport (3 H)
   Fumarate [extracellular space] + 3 H+ [extracellular space] -> Fumarate [cytosol] + 3 H+ [cytosol]
   Genes: I6J50_RS08345

21. D-glucose transport in via proton symport
   D-Glucose [extracellular space] + H+ [extracellular space] -> D-Glucose [cytosol] + H+ [cytosol]
   Genes: gluP

22. Glycolate transport via proton symport, reversible
   Glycolate [extracellular space] + H+ [extracellular space] <-> Glycolate [cytosol] + H+ [cytosol]

23. Guanosine transport in via proton symport
   Guanosine [extracellular space] + H+ [extracellular space] -> Guanosine [cytosol] + H+ [cytosol]
   Genes: WP_008140949.1

24. Guanine reversible transport via proton symport
   Guanine [extracellular space] + H+ [extracellular space] -> Guanine [cytosol] + H+ [cytosol]
   Genes: I6J50_RS16855 or I6J50_RS11335

25. H2O transport via diffusion
   H2O [extracellular space] <-> H2O [cytosol]
   Genes: I6J50_RS03280 (can also be spontaneous)

26. H2St
   Hydrogen sulfide [extracellular space] <-> Hydrogen sulfide [cytosol]
   Genes: none (spontaneous)

27. Hypoxanthine reversible transport via proton symport
   H+ [extracellular space] + Hypoxanthine [extracellular space] -> H+ [cytosol] + Hypoxanthine [cytosol]
   Genes: I6J50_RS11335

28. Potassium reversible transport  via proton symport
   H+ [extracellular space] + Potassium [extracellular space] -> H+ [cytosol] + Potassium [cytosol]
   Genes: I6J50_RS08860 or I6J50_RS06765 or I6J50_RS03035

29. Lactose transport via proton symport
   H+ [extracellular space] + Lactose [extracellular space] <-> H+ [cytosol] + Lactose [cytosol]

30. Malate transport via proton symport (3 H)
   3 H+ [extracellular space] + L-Malate [extracellular space] -> 3 H+ [cytosol] + L-Malate [cytosol]
   Genes: I6J50_RS08345

31. Melibiose transport in via symport
   H+ [extracellular space] + Melibiose [extracellular space] -> H+ [cytosol] + Melibiose [cytosol]

32. Sodium proton antiporter  HNA is 11
   Sodium [cytosol] + H+ [extracellular space] -> H+ [cytosol] + Sodium [extracellular space]
   Genes: I6J50_RS03865 or I6J50_RS08840

33. Ammonia reversible transport
   Ammonium [extracellular space] <-> Ammonium [cytosol]
   Genes: none (spontaneous)

34. NMN permease
   NMN [extracellular space] -> NMN [cytosol]
   Genes: pnuC

35. NO transport (diffusion)
   Nitric oxide [extracellular space] <-> Nitric oxide [cytosol]

36. O2 transport  diffusion
   O2 [extracellular space] <-> O2 [cytosol]
   Genes: none (spontaneous)

37. Spermidine transport out via proton antiport
   Spermidine [cytosol] + H+ [extracellular space] -> H+ [cytosol] + Spermidine [extracellular space]

38. Succintate transport via proton symport (3 H)
   3 H+ [extracellular space] + Succinate [extracellular space] -> 3 H+ [cytosol] + Succinate [cytosol]
   Genes: I6J50_RS08345

39. Uridine transport in via proton symport
   H+ [extracellular space] + Uridine [extracellular space] -> H+ [cytosol] + Uridine [cytosol]
   Genes: WP_008140949.1

40. Xanthosine transport in via proton symport
   H+ [extracellular space] + Xanthosine [extracellular space] <-> H+ [cytosol] + Xanthosine [cytosol]
   Genes: WP_008140949.1

Subsystem: Transport, extracellular